One subsystem of 657316.3 (emmamglass/PATHGENN), a genome-scale metabolic model of Megamonas hypermegale ART12/1: 10 reactions and 20 genes.
The model file names no subsystems; reactions are grouped by the subsystem or pathway that their identifiers have in BiGG, VMH, KEGG or MetaCyc, so a group may be only a fragment of its pathway.
Identifiers like mhg:MHY_27260 are KEGG genes, often of other species, which seem to stand in for this genome's matching genes.

1. Digalactosyl-diacylglycerol galactohydrolase, EC 3.2.1.22
   2,3-Di-O-acyl-1-O-(6-O-alpha-D-galactosyl-beta-D-galactosyl)-D- glycerol + H2O <=> MGDG + alpha-D-Galactose  (cytosol)
   Genes: mhg:MHY_27260 or mhg:MHY_17160 or mhg:MHY_28160 or mfun:GXM21_07200 or rum:CK1_15360

2. Triacylglycerol acylhydrolase, EC 3.1.1.3
   Triglyceride + H2O <=> 1,2-Diacyl-sn-glycerol + Fatty acid + H+  (cytosol)
   Genes: abl:A7H1H_1425

3. Sn-Glycerol-3-Phosphate Phosphohydrolase, EC 3.1.3.21
   Glycerol-3-phosphate + H2O => Glycerol + Phosphate  (cytosol)
   Genes: vpn:A21D_00453

4. Glycerol:Nad+ 2-Oxidoreductase, EC 1.1.1.6
   NAD + Glycerol <=> NADH + H+ + Glycerone  (cytosol)
   Genes: mfun:GXM21_05575 or mhg:MHY_07690 or mhg:MHY_24600

5. ATP:glycerone phosphotransferase, EC 2.7.1.29
   Glycerone + ATP <=> ADP + H+ + Glycerone-phosphate  (cytosol)
   Genes: ccb:Clocel_1991 or bwe:BcerKBAB4_0875

6. Diacylglycerol Acylhydrolase, EC 3.1.1.3, 3.1.1.79
   1,2-Diacyl-sn-glycerol + H2O <=> Carboxylic acid + Glyceride + H+  (cytosol)
   Genes: abl:A7H1H_1425

7. UDPglucose:1,2-diacylglycerol 3-D-glucosyltransferase, EC 2.4.1.157, 2.4.1.336
   UDP-glucose + 1,2-Diacyl-sn-glycerol <=> Glcbeta1->3acyl2Gro + UDP  (cytosol)
   Genes: pdo:PSDT_1127 or mhg:MHY_22870 or mfun:GXM21_09150

8. Diglucosyl diacylglycerol synthase, EC 2.4.1.-, 2.4.1.315
   UDP-glucose + Glcbeta1->3acyl2Gro <=> Diglucosyl-diacylglycerol + UDP  (cytosol)
   Genes: mhg:MHY_22870 or mfun:GXM21_09150

9. Phosphatidylglycerol:Membrane-Derived-Oligosaccharide-D-Glucose Glycerophosphotransferase, EC 2.7.8.20
   Phosphatidylglycerol + Diglucosyl-diacylglycerol <=> Glycerophosphoglycoglycerolipid + 1,2-Diacyl-sn-glycerol  (cytosol)
   Genes: meg:DKB62_11390 or mhw:ACT01_07725 or vrm:44547418_00016

10. ATP:1,2-diacylglycerol 3-phosphotransferase, EC 2.7.1.107
   ATP + 1,2-Diacyl-sn-glycerol <=> 1,2-diacyl-sn-glycerol 3-phosphate + ADP + H+  (cytosol)
   Genes: apr:Apre_0330 or mfun:GXM21_10135

Genes: mhg:MHY_27260, mhg:MHY_17160, mhg:MHY_28160, mfun:GXM21_07200, rum:CK1_15360, abl:A7H1H_1425, pdo:PSDT_1127, mhg:MHY_22870, mfun:GXM21_09150, ccb:Clocel_1991, bwe:BcerKBAB4_0875, mfun:GXM21_05575, mhg:MHY_07690, mhg:MHY_24600, apr:Apre_0330, mfun:GXM21_10135, meg:DKB62_11390, mhw:ACT01_07725, vrm:44547418_00016, vpn:A21D_00453

Subsystem: Glycerolipid metabolism